Threonine and Lysine Metabolism in an organism or community that the file does not name
Subsystem of minimal_trustworthy_baseline_v1_glucose_corrected_TH (nk17111025-hub/ATCC23270-GEM), a genome-scale metabolic model of an organism or community that the file does not name. It holds 11 reactions.
The model file names no subsystems; reactions are grouped by the subsystem or pathway that their identifiers have in BiGG, VMH, KEGG or MetaCyc, so a group may be only a fragment of its pathway.

- ATP + L-Aspartate ⇌ ADP + 4-Phospho-L-aspartate in the cytoplasm. Aspartate kinase (EC 2.7.2.4), no gene assigned.
- Orthophosphate + NADP + L-Aspartate_4-semialdehyde ⇌ H+ + 4-Phospho-L-aspartate + NADPH in the cytoplasm. aspartate-semialdehyde dehydrogenase (EC 1.2.1.11), no gene assigned.
- 2-Oxoglutarate + N-Succinyl-LL-2,6-diaminoheptanedioate ⇌ L-Glutamate + N-Succinyl-L-2-amino-6-oxoheptanedioate in the cytoplasm. succinyldiaminopimelate transaminase (EC 2.6.1.17), no gene assigned.
- H2O + Succinyl-CoA + 2,3,4,5-Tetrahydrodipicolinate ⇌ N-Succinyl-L-2-amino-6-oxoheptanedioate + CoA in the cytoplasm. tetrahydrodipicolinate succinylase (EC 2.3.1.117), no gene assigned.
- NADP + 2,3,4,5-Tetrahydrodipicolinate ⇌ H+ + NADPH + 2,3-Dihydrodipicolinate in the cytoplasm. dihydrodipicolinate reductase (NADPH) (EC 1.3.1.26), no gene assigned.
- Pyruvate + L-Aspartate_4-semialdehyde ⇌ H+ + 2 H2O + 2,3-Dihydrodipicolinate in the cytoplasm. dihydrodipicolinate synthase, no gene assigned.
- H2O + N-Succinyl-LL-2,6-diaminoheptanedioate ⇌ LL-2,6-Diaminoheptanedioate + Succinate in the cytoplasm. succinyl-diaminopimelate desuccinylase (EC 3.5.1.18), no gene assigned.
- LL-2,6-Diaminoheptanedioate ⇌ meso-2,6-Diaminoheptanedioate in the cytoplasm. diaminopimelate epimerase (EC 5.1.1.7), no gene assigned.
- H+ + meso-2,6-Diaminoheptanedioate ⇌ CO2 + L-Lysine in the cytoplasm. diaminopimelate decarboxylase (EC 4.1.1.20), no gene assigned.
- NADP + L-Homoserine ⇌ H+ + NADPH + L-Aspartate_4-semialdehyde in the cytoplasm. homoserine dehydrogenase (NADPH) (EC 1.1.1.3), no gene assigned.
- H2O + O-Phospho-L-homoserine → Orthophosphate + L-Threonine in the cytoplasm. threonine synthase (EC 4.2.3.1), no gene assigned.